lane122s000720_shovill (franciscozorrilla/soil_auxo): Histidine metabolism
Organism: an organism or community that the file does not name
8 reactions and 8 genes.
The model file names no subsystems; reactions are grouped by the subsystem or pathway that their identifiers have in BiGG, VMH, KEGG or MetaCyc, so a group may be only a fragment of its pathway.

- H2O + L-Histidinol phosphate → L-Histidinol + Phosphate in the cytosol. Histidinol-phosphatase (EC 3.1.3.15), encoded by contig00001_2161.
- H2O + L-Histidinol + 2 NAD+ → 3 H+ + L-Histidine + 2 NADH in the cytosol. Histidinol dehydrogenase (EC 1.1.1.23), encoded by contig00002_402.
- L-Histidine → Ammonium + Urocanate in the cytosol. Histidase r (EC 4.3.1.3), encoded by contig00005_183.
- H2O + Urocanate → 4-Imidazolone-5-propanoate in the cytosol. Urocanase (EC 4.2.1.49), encoded by contig00005_184.
- 1-(5-Phosphoribosyl)-5-[(5-phosphoribosylamino)methylideneamino]imidazole-4-carboxamide ⇌ 5-[(5-phospho-1-deoxyribulos-1-ylamino)methylideneamino]-1-(5-phosphoribosyl)imidazole-4-carboxamide in the cytosol. 1-(5-phosphoribosyl)-5-[(5-phosphoribosylamino)methylideneamino)imidazole-4-carboxamide isomerase (EC 5.3.1.16), encoded by contig00002_399.
- ATP + Alpha-D-Ribose 5-phosphate ⇌ AMP + H+ + 5-Phospho-alpha-D-ribose 1-diphosphate in the cytosol. Phosphoribosylpyrophosphate synthetase (EC 2.7.6.1), encoded by contig00008_32.
- ATP + 5-Phospho-alpha-D-ribose 1-diphosphate → Diphosphate + 1-(5-Phosphoribosyl)-ATP in the cytosol. ATP phosphoribosyltransferase (EC 2.4.2.17), encoded by contig00002_403.
- H2O + 1-(5-Phosphoribosyl)-ATP → H+ + Diphosphate + 1-(5-Phosphoribosyl)-AMP in the cytosol. Phosphoribosyl-ATP pyrophosphatase (EC 3.6.1.31), encoded by contig00002_397.